Lysine degradation - Rhodococcus sp. BH4
KEGG pathway rhbh00310
Organism: Rhodococcus sp. BH4 (Prokaryotes > Bacteria > Actinomycetota > Rhodococcus)
Projected from a reference pathway through KEGG orthologs, so not all of it need apply to this organism.
Only part of this genome's gene assignments is listed here.
Class: Metabolism > Amino acid metabolism

[Reactions]
- 5-Oxopentanoate <=> Glutarate. 5-Oxopentanoate + NAD+ + H2O <=> Glutarate + NADH + H+ (R02401, EC 1.2.1.20). Catalysed by succinate-semialdehyde dehydrogenase / glutarate-semialdehyde dehydrogenase: A0W34_00555, A0W34_03025, A0W34_21280, A0W34_25050, gabD2 (A0W34_28115).
- Glutaryl-CoA => Crotonoyl-CoA. Glutaryl-CoA + Electron-transferring flavoprotein <=> Crotonoyl-CoA + Reduced electron-transferring flavoprotein + CO2 (R02488, EC 1.3.8.6). Catalysed by glutaryl-CoA dehydrogenase: A0W34_23420.
- Crotonoyl-CoA => (S)-3-Hydroxybutanoyl-CoA. (S)-3-Hydroxybutanoyl-CoA <=> Crotonoyl-CoA + H2O (R03026, EC 4.2.1.17). Catalysed by enoyl-CoA hydratase: A0W34_11390, A0W34_18870; 3-hydroxyacyl-CoA dehydrogenase / enoyl-CoA hydratase / 3-hydroxybutyryl-CoA epimerase: A0W34_02065, A0W34_31475.
- (S)-3-Hydroxybutanoyl-CoA <=> Acetoacetyl-CoA. (S)-3-Hydroxybutanoyl-CoA + NAD+ <=> Acetoacetyl-CoA + NADH + H+ (R01975, EC 1.1.1.35). Catalysed by 3-hydroxyacyl-CoA dehydrogenase / enoyl-CoA hydratase / 3-hydroxybutyryl-CoA epimerase: A0W34_02065, A0W34_31475.
- Acetoacetyl-CoA => Acetyl-CoA. 2 Acetyl-CoA <=> CoA + Acetoacetyl-CoA (R00238, EC 2.3.1.9). Catalysed by acetyl-CoA C-acetyltransferase: A0W34_01130, A0W34_02060, A0W34_02160, A0W34_04435, A0W34_05335, A0W34_05815, A0W34_18570, A0W34_20425, A0W34_20845, A0W34_21580, A0W34_21585, A0W34_24845, A0W34_24965, A0W34_25380, A0W34_29650, A0W34_29870, A0W34_31470, A0W34_32185.
- Enzyme N6-(dihydrolipoyl)lysine => Enzyme N6-(lipoyl)lysine. Enzyme N6-(dihydrolipoyl)lysine + NAD+ <=> Enzyme N6-(lipoyl)lysine + NADH + H+ (R07618, EC 1.8.1.4). Catalysed by dihydrolipoyl dehydrogenase: A0W34_07575, A0W34_22055, A0W34_28840.
- 4-Trimethylammoniobutanal => 4-Trimethylammoniobutanoate. 4-Trimethylammoniobutanal + NAD+ + H2O <=> 4-Trimethylammoniobutanoate + NADH + H+ (R03283, EC 1.2.1.3). Catalysed by aldehyde dehydrogenase (NAD+): A0W34_02705, A0W34_05250, A0W34_16150, A0W34_23760, A0W34_29525, A0W34_30045, A0W34_30215, A0W34_30360.
